Pathway: Biosynthesis of amino acids - Methanocorpusculum labreanum
KEGG pathway mla01230
Organism: Methanocorpusculum labreanum (Prokaryotes > Archaea > Methanobacteriota > Methanocorpusculum)
Derived from the reference map by orthology, which does not show that the pathway is active here.
Class: Pathway map

This map presents a modular architecture of the biosynthesis pathways of twenty amino acids, which may be viewed as consisting of the core part and its extensions. The core part is the KEGG module for conversion of three-carbon compounds from glyceraldehyde-3P to pyruvate, together with the pathways around serine and glycine. This KEGG module is the most conserved one in the KEGG MODULE database and is found in almost all the completely sequenced genomes. The extensions are the pathways containing the reaction modules RM001, RM033, RM032, and RM002 for biosynthesis of branched-chain amino acids (left) and basic amino acids (bottom), and the pathways for biosynthesis of histidine and aromatic amino acids (top right). It is interesting to note that the so-called essential amino acids that cannot be synthesized in human and other organisms generally appear in these extensions. Furthermore, the bottom extension of basic amino acids appears to be most divergent containing multiple pathways for lysine biosynthesis and multiple gene sets for arginine biosynthesis.

Valine/isoleucine biosynthesis, pyruvate => valine / 2-oxobutanoate => isoleucine (module M00019, complete in this genome):
Step 1: Pyruvate => (S)-2-Acetolactate. (S)-2-Acetolactate + CO2 <=> 2 Pyruvate (R00226, EC 2.2.1.6). Catalysed by acetolactate synthase I/II/III large subunit: Mlab_0605; acetolactate synthase I/III small subunit: Mlab_0606.
Step 2: (S)-2-Acetolactate <=> 3-Hydroxy-3-methyl-2-oxobutanoic acid (R05071, EC 1.1.1.86). Catalysed by ketol-acid reductoisomerase: Mlab_0019, Mlab_0602.
Step 3: 3-Hydroxy-3-methyl-2-oxobutanoic acid => (R)-2,3-Dihydroxy-3-methylbutanoate. (R)-2,3-Dihydroxy-3-methylbutanoate + NADP+ <=> 3-Hydroxy-3-methyl-2-oxobutanoic acid + NADPH + H+ (R04440, EC 1.1.1.86). Catalysed by ketol-acid reductoisomerase: Mlab_0019, Mlab_0602.
- Alternative to steps 2-3: (S)-2-Acetolactate => (R)-2,3-Dihydroxy-3-methylbutanoate. (R)-2,3-Dihydroxy-3-methylbutanoate + NADP+ <=> (S)-2-Acetolactate + NADPH + H+ (R04439, EC 1.1.1.86). Catalysed by ketol-acid reductoisomerase: Mlab_0019, Mlab_0602.
Step 4: (R)-2,3-Dihydroxy-3-methylbutanoate => 3-Methyl-2-oxobutanoic acid. (R)-2,3-Dihydroxy-3-methylbutanoate <=> 3-Methyl-2-oxobutanoic acid + H2O (R04441, EC 4.2.1.9). Catalysed by dihydroxy-acid dehydratase: Mlab_0613.
Step 5: 3-Methyl-2-oxobutanoic acid <=> L-Valine. L-Valine + 2-Oxoglutarate <=> 3-Methyl-2-oxobutanoic acid + L-Glutamate (R01214, EC 2.6.1.42). Catalysed by branched-chain amino acid aminotransferase: Mlab_0476.
Step 6: New starting compound: 2-Oxobutanoate => (S)-2-Aceto-2-hydroxybutanoate. Pyruvate + 2-Oxobutanoate <=> (S)-2-Aceto-2-hydroxybutanoate + CO2 (R08648, EC 2.2.1.6). Catalysed by acetolactate synthase I/II/III large subunit: Mlab_0605; acetolactate synthase I/III small subunit: Mlab_0606.
Step 7: (S)-2-Aceto-2-hydroxybutanoate <=> (R)-3-Hydroxy-3-methyl-2-oxopentanoate (R05069, EC 1.1.1.86). Catalysed by ketol-acid reductoisomerase: Mlab_0019, Mlab_0602.
Step 8: (R)-3-Hydroxy-3-methyl-2-oxopentanoate => (R)-2,3-Dihydroxy-3-methylpentanoate. (R)-2,3-Dihydroxy-3-methylpentanoate + NADP+ <=> (R)-3-Hydroxy-3-methyl-2-oxopentanoate + NADPH + H+ (R05068, EC 1.1.1.86). Catalysed by ketol-acid reductoisomerase: Mlab_0019, Mlab_0602.
Step 9: (R)-2,3-Dihydroxy-3-methylpentanoate => (S)-3-Methyl-2-oxopentanoic acid. (R)-2,3-Dihydroxy-3-methylpentanoate <=> (S)-3-Methyl-2-oxopentanoic acid + H2O (R05070, EC 4.2.1.9). Catalysed by dihydroxy-acid dehydratase: Mlab_0613.
Step 10: (S)-3-Methyl-2-oxopentanoic acid <=> L-Isoleucine. L-Isoleucine + 2-Oxoglutarate <=> (S)-3-Methyl-2-oxopentanoic acid + L-Glutamate (R02199, EC 2.6.1.42). Catalysed by branched-chain amino acid aminotransferase: Mlab_0476.

Lysine biosynthesis, DAP aminotransferase pathway, aspartate => lysine (module M00527, complete in this genome):
Step 1: L-Aspartate => 4-Phospho-L-aspartate. ATP + L-Aspartate <=> ADP + 4-Phospho-L-aspartate (R00480, EC 2.7.2.4). Catalysed by aspartate kinase: Mlab_0142.
Step 2: 4-Phospho-L-aspartate => L-Aspartate 4-semialdehyde. L-Aspartate 4-semialdehyde + Orthophosphate + NADP+ <=> 4-Phospho-L-aspartate + NADPH + H+ (R02291, EC 1.2.1.11). Catalysed by aspartate-semialdehyde dehydrogenase: Mlab_0712.
Step 3: L-Aspartate 4-semialdehyde => (2S,4S)-4-Hydroxy-2,3,4,5-tetrahydrodipicolinate. L-Aspartate 4-semialdehyde + Pyruvate <=> (2S,4S)-4-Hydroxy-2,3,4,5-tetrahydrodipicolinate + H2O (R10147, EC 4.3.3.7). Catalysed by 4-hydroxy-tetrahydrodipicolinate synthase: Mlab_0530.
Step 4: (2S,4S)-4-Hydroxy-2,3,4,5-tetrahydrodipicolinate => 2,3,4,5-Tetrahydrodipicolinate. 2,3,4,5-Tetrahydrodipicolinate + NAD+ + H2O <=> (2S,4S)-4-Hydroxy-2,3,4,5-tetrahydrodipicolinate + NADH + H+ (R04198, EC 1.17.1.8). Catalysed by 4-hydroxy-tetrahydrodipicolinate reductase: Mlab_0529. Alternatively: 2,3,4,5-Tetrahydrodipicolinate + NADP+ + H2O <=> (2S,4S)-4-Hydroxy-2,3,4,5-tetrahydrodipicolinate + NADPH + H+ (R04199, EC 1.17.1.8). Catalysed by 4-hydroxy-tetrahydrodipicolinate reductase: Mlab_0529.
Step 5: 2,3,4,5-Tetrahydrodipicolinate => LL-2,6-Diaminoheptanedioate. LL-2,6-Diaminoheptanedioate + 2-Oxoglutarate <=> 2,3,4,5-Tetrahydrodipicolinate + L-Glutamate + H2O (R07613, EC 2.6.1.83). Catalysed by LL-diaminopimelate aminotransferase: Mlab_0633.
Step 6: LL-2,6-Diaminoheptanedioate <=> meso-2,6-Diaminoheptanedioate (R02735, EC 5.1.1.7). Catalysed by diaminopimelate epimerase: Mlab_0560.
Step 7: meso-2,6-Diaminoheptanedioate => L-Lysine. meso-2,6-Diaminoheptanedioate <=> L-Lysine + CO2 (R00451, EC 4.1.1.20). Catalysed by diaminopimelate decarboxylase: Mlab_0634.

Tryptophan biosynthesis, chorismate => tryptophan (module M00023, complete in this genome):
Step 1: Chorismate => Anthranilate. Chorismate + Ammonia <=> Anthranilate + Pyruvate + H2O (R00985, EC 4.1.3.27). Catalysed by anthranilate synthase component I: Mlab_1399; anthranilate synthase component II: Mlab_1398. Alternatively: Chorismate + L-Glutamine <=> Anthranilate + Pyruvate + L-Glutamate (R00986, EC 4.1.3.27). Catalysed by anthranilate synthase component I: Mlab_1399; anthranilate synthase component II: Mlab_1398.
Step 2: Anthranilate => N-(5-Phospho-D-ribosyl)anthranilate. N-(5-Phospho-D-ribosyl)anthranilate + Diphosphate <=> Anthranilate + 5-Phospho-alpha-D-ribose 1-diphosphate (R01073, EC 2.4.2.18). Catalysed by anthranilate phosphoribosyltransferase: Mlab_1397.
Step 3: N-(5-Phospho-D-ribosyl)anthranilate <=> 1-(2-Carboxyphenylamino)-1-deoxy-D-ribulose 5-phosphate (R03509, EC 5.3.1.24). Catalysed by phosphoribosylanthranilate isomerase: Mlab_1395, Mlab_1659.
Step 4: 1-(2-Carboxyphenylamino)-1-deoxy-D-ribulose 5-phosphate => Indoleglycerol phosphate. 1-(2-Carboxyphenylamino)-1-deoxy-D-ribulose 5-phosphate <=> Indoleglycerol phosphate + CO2 + H2O (R03508, EC 4.1.1.48). Catalysed by indole-3-glycerol phosphate synthase: Mlab_1396.
Step 5: Indoleglycerol phosphate => L-Tryptophan. L-Serine + Indoleglycerol phosphate <=> L-Tryptophan + D-Glyceraldehyde 3-phosphate + H2O (R02722, EC 4.2.1.20). Catalysed by tryptophan synthase alpha chain: Mlab_1393; tryptophan synthase beta chain: Mlab_1394.

Ornithine biosynthesis, glutamate => ornithine (module M00028, complete in this genome):
Step 1: L-Glutamate => N-Acetyl-L-glutamate. Acetyl-CoA + L-Glutamate <=> CoA + N-Acetyl-L-glutamate (R00259, EC 2.3.1.1). Catalysed by glutamate N-acetyltransferase / amino-acid N-acetyltransferase: Mlab_1640.
Step 2: N-Acetyl-L-glutamate => N-Acetyl-L-glutamate 5-phosphate. ATP + N-Acetyl-L-glutamate <=> ADP + N-Acetyl-L-glutamate 5-phosphate (R02649, EC 2.7.2.8). Catalysed by acetylglutamate kinase: Mlab_1641.
Step 3: N-Acetyl-L-glutamate 5-phosphate => N-Acetyl-L-glutamate 5-semialdehyde. N-Acetyl-L-glutamate 5-semialdehyde + Orthophosphate + NADP+ <=> N-Acetyl-L-glutamate 5-phosphate + NADPH + H+ (R03443, EC 1.2.1.38). Catalysed by N-acetyl-gamma-glutamyl-phosphate reductase: Mlab_1639.
Step 4: N-Acetyl-L-glutamate 5-semialdehyde => N-Acetylornithine. N-Acetylornithine + 2-Oxoglutarate <=> N-Acetyl-L-glutamate 5-semialdehyde + L-Glutamate (R02283, EC 2.6.1.11). Catalysed by acetylornithine/N-succinyldiaminopimelate aminotransferase: Mlab_1129.
Step 5: N-Acetylornithine => L-Ornithine. N-Acetylornithine + L-Glutamate <=> L-Ornithine + N-Acetyl-L-glutamate (R02282, EC 2.3.1.35). Catalysed by glutamate N-acetyltransferase / amino-acid N-acetyltransferase: Mlab_1640.

Isoleucine biosynthesis, pyruvate => 2-oxobutanoate (module M00535, complete in this genome):
Step 1: Pyruvate => (R)-2-Methylmalate. Acetyl-CoA + Pyruvate + H2O <=> (R)-2-Methylmalate + CoA (R07399, EC 2.3.3.21). Catalysed by (R)-citramalate synthase: Mlab_0604.
Step 2: (R)-2-Methylmalate => 2-Methylmaleate. (R)-2-Methylmalate <=> 2-Methylmaleate + H2O (R03896, EC 4.2.1.35). Catalysed by 3-isopropylmalate/(R)-2-methylmalate dehydratase large subunit: Mlab_0607; 3-isopropylmalate/(R)-2-methylmalate dehydratase small subunit: Mlab_0608.
Step 3: 2-Methylmaleate => D-erythro-3-Methylmalate. 2-Methylmaleate + H2O <=> D-erythro-3-Methylmalate (R03898, EC 4.2.1.35). Catalysed by 3-isopropylmalate/(R)-2-methylmalate dehydratase large subunit: Mlab_0607; 3-isopropylmalate/(R)-2-methylmalate dehydratase small subunit: Mlab_0608.
Step 4: D-erythro-3-Methylmalate => 2-Oxobutanoate. 2-Oxobutanoate + CO2 + NADH + H+ <=> D-erythro-3-Methylmalate + NAD+ (R00994, EC 1.1.1.85). Catalysed by 3-isopropylmalate dehydrogenase: Mlab_0609.

Pentose phosphate pathway, archaea, fructose-6P => ribose-5P (module M00580, complete in this genome):
Step 1: D-Fructose 6-phosphate <=> D-arabino-Hex-3-ulose 6-phosphate. D-arabino-Hex-3-ulose 6-phosphate <=> D-Fructose 6-phosphate (R05339, EC 5.3.1.27). Catalysed by 6-phospho-3-hexuloisomerase: Mlab_0993; 3-hexulose-6-phosphate synthase / 6-phospho-3-hexuloisomerase: Mlab_1453.
Step 2: D-arabino-Hex-3-ulose 6-phosphate <=> D-Ribulose 5-phosphate. D-Ribulose 5-phosphate + Formaldehyde <=> D-arabino-Hex-3-ulose 6-phosphate (R05338, EC 4.1.2.43). Catalysed by bifunctional enzyme Fae/Hps: Mlab_0996; 3-hexulose-6-phosphate synthase / 6-phospho-3-hexuloisomerase: Mlab_1453.
Step 3: D-Ribulose 5-phosphate <=> D-Ribose 5-phosphate. D-Ribose 5-phosphate <=> D-Ribulose 5-phosphate (R01056, EC 5.3.1.6). Catalysed by ribose 5-phosphate isomerase A: Mlab_0355.

Arginine biosynthesis, ornithine => arginine (module M00844, complete in this genome):
Step 1: Carbamoyl phosphate + L-Ornithine => L-Citrulline. Carbamoyl phosphate + L-Ornithine <=> Orthophosphate + L-Citrulline (R01398, EC 2.1.3.3). Catalysed by ornithine carbamoyltransferase: Mlab_0315.
Step 2: L-Citrulline + L-Aspartate => N-(L-Arginino)succinate. ATP + L-Citrulline + L-Aspartate <=> AMP + Diphosphate + N-(L-Arginino)succinate (R01954, EC 6.3.4.5). Catalysed by argininosuccinate synthase: Mlab_1291.
Step 3: N-(L-Arginino)succinate => L-Arginine + Fumarate. N-(L-Arginino)succinate <=> Fumarate + L-Arginine (R01086, EC 4.3.2.1). Catalysed by argininosuccinate lyase: Mlab_0576.

Lysine biosynthesis, succinyl-DAP pathway, aspartate => lysine (module M00016, partly present):
Step 1: L-Aspartate => 4-Phospho-L-aspartate. Reaction R00480 (Mlab_0142), as in step 1 of module M00527.
Step 2: 4-Phospho-L-aspartate => L-Aspartate 4-semialdehyde. Reaction R02291 (Mlab_0712), as in step 2 of module M00527.
Step 3: L-Aspartate 4-semialdehyde => (2S,4S)-4-Hydroxy-2,3,4,5-tetrahydrodipicolinate. Reaction R10147 (Mlab_0530), as in step 3 of module M00527.
Step 4: (2S,4S)-4-Hydroxy-2,3,4,5-tetrahydrodipicolinate => 2,3,4,5-Tetrahydrodipicolinate. Reaction R04198 (Mlab_0529), as in step 4 of module M00527. Alternatively: Reaction R04199 (Mlab_0529), as in step 4 of module M00527.
Step 5: 2,3,4,5-Tetrahydrodipicolinate => N-Succinyl-2-L-amino-6-oxoheptanedioate. Reaction R04365. No gene is listed for this step.
Step 6: N-Succinyl-2-L-amino-6-oxoheptanedioate => N-Succinyl-LL-2,6-diaminoheptanedioate. N-Succinyl-LL-2,6-diaminoheptanedioate + 2-Oxoglutarate <=> N-Succinyl-2-L-amino-6-oxoheptanedioate + L-Glutamate (R04475, EC 2.6.1.17). Catalysed by acetylornithine/N-succinyldiaminopimelate aminotransferase: Mlab_1129.
Step 7: N-Succinyl-LL-2,6-diaminoheptanedioate => LL-2,6-Diaminoheptanedioate. N-Succinyl-LL-2,6-diaminoheptanedioate + H2O <=> Succinate + LL-2,6-Diaminoheptanedioate (R02734, EC 3.5.1.18). Catalysed by succinyl-diaminopimelate desuccinylase: Mlab_1265.
Step 8: LL-2,6-Diaminoheptanedioate => meso-2,6-Diaminoheptanedioate. Reaction R02735 (Mlab_0560), as in step 6 of module M00527.
Step 9: meso-2,6-Diaminoheptanedioate => L-Lysine. Reaction R00451 (Mlab_0634), as in step 7 of module M00527.

Histidine biosynthesis, PRPP => histidine (module M00026, partly present):
Step 1: 5-Phospho-alpha-D-ribose 1-diphosphate => 1-(5-Phospho-D-ribosyl)-ATP. 1-(5-Phospho-D-ribosyl)-ATP + Diphosphate <=> ATP + 5-Phospho-alpha-D-ribose 1-diphosphate (R01071, EC 2.4.2.17). Catalysed by ATP phosphoribosyltransferase: Mlab_0491.
Step 2: 1-(5-Phospho-D-ribosyl)-ATP => Phosphoribosyl-AMP. 1-(5-Phospho-D-ribosyl)-ATP + H2O <=> Phosphoribosyl-AMP + Diphosphate (R04035, EC 3.6.1.31). Catalysed by phosphoribosyl-ATP pyrophosphohydrolase: Mlab_1384.
Step 3: Phosphoribosyl-AMP => 5-(5-Phospho-D-ribosylaminoformimino)-1-(5-phosphoribosyl)-imidazole-4-carboxamide. Phosphoribosyl-AMP + H2O <=> 5-(5-Phospho-D-ribosylaminoformimino)-1-(5-phosphoribosyl)-imidazole-4-carboxamide (R04037, EC 3.5.4.19). Catalysed by phosphoribosyl-AMP cyclohydrolase: Mlab_1406.
Step 4: 5-(5-Phospho-D-ribosylaminoformimino)-1-(5-phosphoribosyl)-imidazole-4-carboxamide <=> N-(5'-Phospho-D-1'-ribulosylformimino)-5-amino-1-(5''-phospho-D-ribosyl)-4-imidazolecarboxamide (R04640, EC 5.3.1.16). Catalysed by phosphoribosylformimino-5-aminoimidazole carboxamide ribotide isomerase: Mlab_0492, Mlab_1333.
Step 5: N-(5'-Phospho-D-1'-ribulosylformimino)-5-amino-1-(5''-phospho-D-ribosyl)-4-imidazolecarboxamide => D-erythro-1-(Imidazol-4-yl)glycerol 3-phosphate. N-(5'-Phospho-D-1'-ribulosylformimino)-5-amino-1-(5''-phospho-D-ribosyl)-4-imidazolecarboxamide + L-Glutamine <=> D-erythro-1-(Imidazol-4-yl)glycerol 3-phosphate + 1-(5'-Phosphoribosyl)-5-amino-4-imidazolecarboxamide + L-Glutamate (R04558, EC 4.3.2.10). Catalysed by imidazole glycerol-phosphate synthase subunit HisF: Mlab_1408; imidazole glycerol-phosphate synthase subunit HisH: Mlab_0411.
Step 6: D-erythro-1-(Imidazol-4-yl)glycerol 3-phosphate => 3-(Imidazol-4-yl)-2-oxopropyl phosphate. D-erythro-1-(Imidazol-4-yl)glycerol 3-phosphate <=> 3-(Imidazol-4-yl)-2-oxopropyl phosphate + H2O (R03457, EC 4.2.1.19). Catalysed by imidazoleglycerol-phosphate dehydratase: Mlab_0493.
Step 7: 3-(Imidazol-4-yl)-2-oxopropyl phosphate => L-Histidinol phosphate. L-Histidinol phosphate + 2-Oxoglutarate <=> 3-(Imidazol-4-yl)-2-oxopropyl phosphate + L-Glutamate (R03243, EC 2.6.1.9). Catalysed by histidinol-phosphate aminotransferase: Mlab_1128.
Step 8: L-Histidinol phosphate => L-Histidinol. Reaction R03013. No gene is listed for this step.
Step 9: L-Histidinol => L-Histidinal. L-Histidinol + NAD+ <=> L-Histidinal + NADH + H+ (R03012, EC 1.1.1.23). Catalysed by histidinol dehydrogenase: Mlab_0461.
Step 10: L-Histidinal => L-Histidine. L-Histidinal + H2O + NAD+ <=> L-Histidine + NADH + H+ (R01163, EC 1.1.1.23). Catalysed by histidinol dehydrogenase: Mlab_0461.

Glycolysis, core module involving three-carbon compounds (module M00002, partly present):
Step 1: Glycerone phosphate <=> D-Glyceraldehyde 3-phosphate. D-Glyceraldehyde 3-phosphate <=> Glycerone phosphate (R01015, EC 5.3.1.1). Catalysed by triosephosphate isomerase (TIM): Mlab_1172.
Step 2: D-Glyceraldehyde 3-phosphate <=> 3-Phospho-D-glyceroyl phosphate. D-Glyceraldehyde 3-phosphate + Orthophosphate + NAD+ <=> 3-Phospho-D-glyceroyl phosphate + NADH + H+ (R01061, EC 1.2.1.59). Catalysed by glyceraldehyde-3-phosphate dehydrogenase (NAD(P)+) (phosphorylating): Mlab_1723. Alternatively: D-Glyceraldehyde 3-phosphate + Orthophosphate + NADP+ <=> 3-Phospho-D-glyceroyl phosphate + NADPH + H+ (R01063, EC 1.2.1.59). Catalysed by glyceraldehyde-3-phosphate dehydrogenase (NAD(P)+) (phosphorylating): Mlab_1723.
Step 3: 3-Phospho-D-glyceroyl phosphate <=> 3-Phospho-D-glycerate. ATP + 3-Phospho-D-glycerate <=> ADP + 3-Phospho-D-glyceroyl phosphate (R01512, EC 2.7.2.3). Catalysed by phosphoglycerate kinase: Mlab_1251.
Step 4: 3-Phospho-D-glycerate <=> 2-Phospho-D-glycerate. 2-Phospho-D-glycerate <=> 3-Phospho-D-glycerate (R01518, EC 5.4.2.12). Catalysed by 2,3-bisphosphoglycerate-independent phosphoglycerate mutase: Mlab_0645, Mlab_0839.
Step 5: 2-Phospho-D-glycerate <=> Phosphoenolpyruvate. 2-Phospho-D-glycerate <=> Phosphoenolpyruvate + H2O (R00658, EC 4.2.1.11). Catalysed by enolase 1/2/3: Mlab_1238.
Step 6: Phosphoenolpyruvate => Pyruvate. Reaction R00200. No gene is listed for this step.

Methionine biosynthesis, aspartate => homoserine => methionine (module M00017, partly present):
Step 1: L-Aspartate => 4-Phospho-L-aspartate. Reaction R00480 (Mlab_0142), as in step 1 of module M00527.
Step 2: 4-Phospho-L-aspartate => L-Aspartate 4-semialdehyde. Reaction R02291 (Mlab_0712), as in step 2 of module M00527.
Step 3: L-Aspartate 4-semialdehyde => L-Homoserine. L-Homoserine + NAD+ <=> L-Aspartate 4-semialdehyde + NADH + H+ (R01773, EC 1.1.1.3). Catalysed by homoserine dehydrogenase: Mlab_0481. Alternatively: L-Homoserine + NADP+ <=> L-Aspartate 4-semialdehyde + NADPH + H+ (R01775, EC 1.1.1.3). Catalysed by homoserine dehydrogenase: Mlab_0481.
Step 4: L-Homoserine => O-Succinyl-L-homoserine. Succinyl-CoA + L-Homoserine <=> CoA + O-Succinyl-L-homoserine (R01777, EC 2.3.1.46). Catalysed by homoserine O-acetyltransferase/O-succinyltransferase: Mlab_0545.
Step 5: O-Succinyl-L-homoserine => L-Cystathionine. Reaction R03260. No gene is listed for this step.
Step 6: From the product of step 3: L-Homoserine => O-Phospho-L-homoserine. Reaction R01771. No gene is listed for this step.
Step 7: O-Phospho-L-homoserine => L-Cystathionine. Reaction R13363. No gene is listed for this step.
Step 8: L-Cystathionine => L-Homocysteine. Reaction R01286. No gene is listed for this step.
Step 9: L-Homocysteine => L-Methionine. 5-Methyltetrahydropteroyltri-L-glutamate + L-Homocysteine <=> Tetrahydropteroyltri-L-glutamate + L-Methionine (R04405, EC 2.1.1.14). Catalysed by 5-methyltetrahydropteroyltriglutamate--homocysteine methyltransferase: Mlab_0034.

Phenylalanine biosynthesis, chorismate => phenylpyruvate => phenylalanine (module M00024, partly present):
Step 1: Chorismate <=> Prephenate (R01715, EC 5.4.99.5). Catalysed by chorismate mutase / prephenate dehydrogenase: Mlab_1648.
Step 2: Prephenate => Phenylpyruvate. Prephenate <=> Phenylpyruvate + H2O + CO2 (R01373, EC 4.2.1.51). Catalysed by prephenate dehydratase: Mlab_0598.
Step 3: Phenylpyruvate => L-Phenylalanine. L-Phenylalanine + 2-Oxoglutarate <=> Phenylpyruvate + L-Glutamate (R00694, EC 2.6.1.1, 2.6.1.9). Catalysed by aspartate aminotransferase: Mlab_0207, Mlab_0994; histidinol-phosphate aminotransferase: Mlab_1128.

Tyrosine biosynthesis, chorismate => HPP => tyrosine (module M00025, partly present):
Step 1: Chorismate => Prephenate. Reaction R01715 (Mlab_1648), as in step 1 of module M00024.
Step 2: Prephenate => 3-(4-Hydroxyphenyl)pyruvate. Prephenate + NAD+ <=> 3-(4-Hydroxyphenyl)pyruvate + CO2 + NADH + H+ (R01728, EC 1.3.1.12). Catalysed by prephenate dehydrogenase: Mlab_0599; chorismate mutase / prephenate dehydrogenase: Mlab_1648.
Step 3: 3-(4-Hydroxyphenyl)pyruvate => L-Tyrosine. L-Tyrosine + 2-Oxoglutarate <=> 3-(4-Hydroxyphenyl)pyruvate + L-Glutamate (R00734, EC 2.6.1.1, 2.6.1.9). Catalysed by aspartate aminotransferase: Mlab_0207, Mlab_0994; histidinol-phosphate aminotransferase: Mlab_1128.

Further reactions:
- Shikimate => Shikimate 3-phosphate. ATP + Shikimate <=> ADP + Shikimate 3-phosphate (R02412, EC 2.7.1.71). Catalysed by shikimate kinase: Mlab_1651.
- Shikimate 3-phosphate => 5-O-(1-Carboxyvinyl)-3-phosphoshikimate. Phosphoenolpyruvate + Shikimate 3-phosphate <=> Orthophosphate + 5-O-(1-Carboxyvinyl)-3-phosphoshikimate (R03460, EC 2.5.1.19). Catalysed by 3-phosphoshikimate 1-carboxyvinyltransferase: Mlab_1650.
- 5-O-(1-Carboxyvinyl)-3-phosphoshikimate => Chorismate. 5-O-(1-Carboxyvinyl)-3-phosphoshikimate <=> Chorismate + Orthophosphate (R01714, EC 4.2.3.5). Catalysed by chorismate synthase: Mlab_1649.
- L-Methionine => S-Adenosyl-L-methionine. Orthophosphate + Diphosphate + S-Adenosyl-L-methionine <=> ATP + L-Methionine + H2O (R00177, EC 2.5.1.6). Catalysed by S-adenosylmethionine synthetase: Mlab_0490.
- 2-Oxoglutarate + Acetyl-CoA => (R)-2-Hydroxybutane-1,2,4-tricarboxylate. Acetyl-CoA + H2O + 2-Oxoglutarate <=> (R)-2-Hydroxybutane-1,2,4-tricarboxylate + CoA (R00271, EC 2.3.3.14). Catalysed by methanogen homocitrate synthase: Mlab_0232.
- (R)-2-Hydroxybutane-1,2,4-tricarboxylate => (Z)-But-1-ene-1,2,4-tricarboxylate. (R)-2-Hydroxybutane-1,2,4-tricarboxylate <=> (Z)-But-1-ene-1,2,4-tricarboxylate + H2O (R03444, EC 4.2.1.114). Catalysed by methanogen homoaconitase large subunit: Mlab_0233; methanogen homoaconitase small subunit: Mlab_0234.
- (Z)-But-1-ene-1,2,4-tricarboxylate => Homoisocitrate. Homoisocitrate <=> (Z)-But-1-ene-1,2,4-tricarboxylate + H2O (R04371, EC 4.2.1.114). Catalysed by methanogen homoaconitase large subunit: Mlab_0233; methanogen homoaconitase small subunit: Mlab_0234.
- (R)-2-Hydroxybutane-1,2,4-tricarboxylate <=> Homoisocitrate (R09720, EC 4.2.1.114). Catalysed by methanogen homoaconitase large subunit: Mlab_0233; methanogen homoaconitase small subunit: Mlab_0234.
- Homoisocitrate => 2-Oxoadipate. Homoisocitrate + NAD+ <=> 2-Oxoadipate + CO2 + NADH + H+ (R01934, EC 1.1.1.87). Catalysed by methanogen homoisocitrate dehydrogenase: Mlab_0235.
- O-Phospho-L-homoserine => L-Threonine. O-Phospho-L-homoserine + H2O <=> L-Threonine + Orthophosphate (R01466, EC 4.2.3.1). Catalysed by threonine synthase: Mlab_1420.
- D-Fructose 1,6-bisphosphate <=> D-Glyceraldehyde 3-phosphate. D-Fructose 1,6-bisphosphate <=> Glycerone phosphate + D-Glyceraldehyde 3-phosphate (R01068, EC 4.1.2.13). Catalysed by fructose-bisphosphate aldolase / 6-deoxy-5-ketofructose 1-phosphate synthase: Mlab_1135; fructose-bisphosphate aldolase / 2-amino-3,7-dideoxy-D-threo-hept-6-ulosonate synthase: Mlab_0600, Mlab_1654.
- 3-Phospho-D-glycerate <=> 3-Phosphonooxypyruvate. 3-Phospho-D-glycerate + NAD+ <=> 3-Phosphonooxypyruvate + NADH + H+ (R01513, EC 1.1.1.95). Catalysed by D-3-phosphoglycerate dehydrogenase / 2-oxoglutarate reductase: Mlab_1543.
- L-Arogenate => L-Phenylalanine. L-Arogenate <=> L-Phenylalanine + H2O + CO2 (R00691, EC 4.2.1.51). Catalysed by prephenate dehydratase: Mlab_0598.
- D-Ribose 5-phosphate => 5-Phospho-alpha-D-ribose 1-diphosphate. ATP + D-Ribose 5-phosphate <=> AMP + 5-Phospho-alpha-D-ribose 1-diphosphate (R01049, EC 2.7.6.1). Catalysed by ribose-phosphate pyrophosphokinase: Mlab_0775.
- L-Aspartate 4-semialdehyde => L-2,4-Diaminobutanoate. L-Glutamate + L-Aspartate 4-semialdehyde <=> 2-Oxoglutarate + L-2,4-Diaminobutanoate (R06977, EC 2.6.1.76). Catalysed by diaminobutyrate-2-oxoglutarate transaminase: Mlab_1038.
- Pyruvate => Oxaloacetate. ATP + Pyruvate + HCO3- <=> ADP + Orthophosphate + Oxaloacetate (R00344, EC 6.4.1.1). Catalysed by pyruvate carboxylase subunit A: Mlab_0138; pyruvate carboxylase subunit B: Mlab_0137.
- 3-Methyl-2-oxobutanoic acid => alpha-Isopropylmalate. alpha-Isopropylmalate + CoA <=> Acetyl-CoA + 3-Methyl-2-oxobutanoic acid + H2O (R01213, EC 2.3.3.13). Catalysed by 2-isopropylmalate synthase: Mlab_0603.
- alpha-Isopropylmalate => (2R,3S)-3-Isopropylmalate. (2R,3S)-3-Isopropylmalate <=> alpha-Isopropylmalate (R10170, EC 4.2.1.33). Catalysed by 3-isopropylmalate/(R)-2-methylmalate dehydratase large subunit: Mlab_0607; 3-isopropylmalate/(R)-2-methylmalate dehydratase small subunit: Mlab_0608.
- (2R,3S)-3-Isopropylmalate => 4-Methyl-2-oxopentanoate. (2R,3S)-3-Isopropylmalate + NAD+ <=> 4-Methyl-2-oxopentanoate + CO2 + NADH + H+ (R10052, EC 1.1.1.85). Catalysed by 3-isopropylmalate dehydrogenase: Mlab_0609.
- L-Aspartate <=> Oxaloacetate. L-Aspartate + 2-Oxoglutarate <=> Oxaloacetate + L-Glutamate (R00355, EC 2.6.1.1). Catalysed by aspartate aminotransferase: Mlab_0207, Mlab_0994.
- L-Aspartate => L-Asparagine. ATP + L-Aspartate + L-Glutamine + H2O <=> AMP + Diphosphate + L-Asparagine + L-Glutamate (R00578, EC 6.3.5.4). Catalysed by asparagine synthase (glutamine-hydrolysing): Mlab_0834.
- L-Glutamate => L-Glutamine. ATP + L-Glutamate + Ammonia <=> ADP + Orthophosphate + L-Glutamine (R00253, EC 6.3.1.2). Catalysed by glutamine synthetase: Mlab_0866, Mlab_1260.
- L-Glutamine => L-Glutamate. 2 L-Glutamate + NADP+ <=> L-Glutamine + 2-Oxoglutarate + NADPH + H+ (R00114, EC 1.4.1.13). Catalysed by glutamate synthase (NADPH) small chain: Mlab_1112.
- Glycine <=> L-Serine. 5,10-Methylenetetrahydrofolate + Glycine + H2O <=> Tetrahydrofolate + L-Serine (R00945, EC 2.1.2.1). Catalysed by glycine hydroxymethyltransferase: Mlab_1356.
- L-Histidinol => L-Histidine. L-Histidinol + 2 NAD+ + H2O <=> L-Histidine + 2 NADH + 2 H+ (R01158, EC 1.1.1.23). Catalysed by histidinol dehydrogenase: Mlab_0461.
- L-Leucine <=> 4-Methyl-2-oxopentanoate. L-Leucine + 2-Oxoglutarate <=> 4-Methyl-2-oxopentanoate + L-Glutamate (R01090, EC 2.6.1.42). Catalysed by branched-chain amino acid aminotransferase: Mlab_0476.

Modules complete in this genome:
- Lysine biosynthesis, DAP aminotransferase pathway, aspartate => lysine (M00527)
- Valine/isoleucine biosynthesis, pyruvate => valine / 2-oxobutanoate => isoleucine (M00019)
- Tryptophan biosynthesis, chorismate => tryptophan (M00023)
- Ornithine biosynthesis, glutamate => ornithine (M00028)
- PRPP biosynthesis, ribose-5P => PRPP (M00005)
- Isoleucine biosynthesis, pyruvate => 2-oxobutanoate (M00535)
- 2-Oxocarboxylic acid chain extension, 2-oxoglutarate => 2-oxoadipate => 2-oxopimelate => 2-oxosuberate (M00608)
- Pentose phosphate pathway, archaea, fructose-6P => ribose-5P (M00580)
- Leucine biosynthesis, 2-oxoisovalerate => 2-oxoisocaproate (M00432)
- Arginine biosynthesis, ornithine => arginine (M00844)
